One subsystem of The Consensus Genome-Scale Metabolic Model of Yeast (hongzhonglu/digital_cell_course), a genome-scale metabolic model of Saccharomyces cerevisiae S288C: 7 reactions and 19 genes.

reaction | equation | compartment | EC | gene rule | PMID
1,3-beta-glucan synthase | UDP-D-glucose [cytoplasm] -> (1->3)-beta-D-glucan [cell envelope] + H+ [cytoplasm] + UDP [cytoplasm] | several | 2.4.1.34 | (RHO1 [YPR165W] and FKS1 [YLR342W]) or (RHO1 [YPR165W] and GSC2 [YGR032W]) or (RHO1 [YPR165W] and FKS3 [YMR306W]) | 7649185
1,6-beta-glucan synthase | UDP-D-glucose [cytoplasm] -> (1->6)-beta-D-glucan [cell envelope] + H+ [cytoplasm] + UDP [cytoplasm] | several | - | SKN1 [YGR143W] or KRE6 [YPR159W] | 8321211
alpha,alpha-trehalose-phosphate synthase (UDP-forming) | D-glucose 6-phosphate + UDP-D-glucose -> alpha,alpha-trehalose 6-phosphate + H+ + UDP | cytoplasm | 2.4.1.15, 3.1.3.12 | (TPS1 [YBR126C] and TPS2 [YDR074W] and TSL1 [YML100W]) or (TPS1 [YBR126C] and TPS2 [YDR074W] and TPS3 [YMR261C]) | 21623372
trehalose-phosphatase | alpha,alpha-trehalose 6-phosphate + H2O -> phosphate + trehalose | cytoplasm | 2.4.1.15, 3.1.3.12 | (TPS1 [YBR126C] and TPS2 [YDR074W] and TSL1 [YML100W]) or (TPS1 [YBR126C] and TPS2 [YDR074W] and TPS3 [YMR261C]) | 21623372
exo-1,3-beta-glucan glucohydrase | (1->3)-beta-D-glucan + H2O -> D-glucose | extracellular | 3.2.1.58, 3.2.1.6 | EXG2 [YDR261C] or BGL2 [YGR282C] or EXG1 [YLR300W] or DSE4 [YNR067C] or SPR1 [YOR190W] | 8458852
glycogen (starch) synthase | UDP-D-glucose -> glycogen + H+ + UDP | cytoplasm | 2.4.1.11, 2.4.1.186 | (GSY1 [YFR015C] and GLG2 [YJL137C]) or (GSY1 [YFR015C] and GLG1 [YKR058W]) or (GLG2 [YJL137C] and GSY2 [YLR258W]) or (GLG1 [YKR058W] and GSY2 [YLR258W]) | 8900126
alpha-glucosidase | H2O + 6-O-alpha-D-glucopyranosyl-D-fructofuranose -> D-fructose + D-glucose | cytoplasm | 3.2.1.20 | - | -

Genes: RHO1, FKS1, GSC2, FKS3, SKN1, KRE6, TPS1, TPS2, TSL1, TPS3, EXG2, BGL2, EXG1, DSE4, SPR1, GSY1, GLG2, GLG1, GSY2

Subsystem: Starch and sucrose metabolism